One subsystem of AGORA2 Streptococcus agalactiae CCUG 30636, a genome-scale metabolic model of Streptococcus agalactiae CCUG 30636, version 2.01: 8 reactions and 6 genes.

1. geranylgeranyltranstransferase, EC 2.5.1.81
   2-trans,6-trans,10-trans-geranylgeranyl diphosphate(3-) + Isopentenyl diphosphate -> all-trans-Pentaprenyl diphosphate + Diphosphate  (cytosol)
   Genes: SAG0057_RS117020

2. trans-pentaprenyltranstransferase, EC 2.5.1.90
   Isopentenyl diphosphate + all-trans-Pentaprenyl diphosphate -> all-trans-Hexaprenyl diphosphate + Diphosphate  (cytosol)
   Genes: SAG0057_RS117020

3. trans-hexaprenyltranstransferase, EC 2.5.1.30
   all-trans-Hexaprenyl diphosphate + Isopentenyl diphosphate -> all-trans-Heptaprenyl diphosphate + Diphosphate  (cytosol)
   Genes: SAG0057_RS117020 and unknown gene

4. all-trans-Heptaprenyltransferase, EC 2.5.1.90
   all-trans-Heptaprenyl diphosphate + Isopentenyl diphosphate -> all-trans-Octaprenyl diphosphate + Diphosphate  (cytosol)

5. dimethylallyl-diphosphate:leachianone-G 2-dimethylallyltransferase
   Dimethylallyl diphosphate + Leachianone G <-> Diphosphate + Sophoraflavanone G  (cytosol)
   Genes: SAG0057_RS114265

6. 2-C-methyl-D-erythritol 4-phosphate cytidylyltransferase, EC 2.7.7.60
   2-C-methyl-D-erythritol 4-phosphate + CTP + H+ -> 4-(cytidine 5-diphospho)-2-C-methyl-D-erythritol + Diphosphate  (cytosol)
   Genes: WP_001868335.1 or SAG0057_RS118440

7. 4-(cytidine 5-diphospho)-2-C-methyl-D-erythritol kinase, EC 2.7.1.148
   4-(cytidine 5-diphospho)-2-C-methyl-D-erythritol + ATP -> 2-phospho-4-(cytidine 5-diphospho)-2-C-methyl-D-erythritol + ADP + H+  (cytosol)
   Genes: SAG0057_RS110725

8. S-prenyl-L-cysteine:oxygen oxidoreductase
   H2O + O2 + Prenyl-L-cysteine -> L-cysteine + Hydrogen peroxide + Prenal  (cytosol)
   Genes: WP_000438899.1

Subsystem: Terpenoid backbone biosynthesis